Pathway: Chlorocyclohexane and chlorobenzene degradation - Bradyrhizobium sp. ORS 285
KEGG pathway bro00361
Organism: Bradyrhizobium sp. ORS 285 (Prokaryotes > Bacteria > Alphaproteobacteria > Bradyrhizobium)
Projected from a reference pathway through KEGG orthologs, so not all of it need apply to this organism.
Class: Metabolism > Xenobiotics biodegradation and metabolism

[Reactions]
  2-Chloromaleylacetate => 2-Maleylacetate. 2-Chloromaleylacetate + NADH <=> 2-Maleylacetate + NAD+ + Cl- (R05355, EC 1.3.1.32). Catalysed by maleylacetate reductase: BRAD285_6484.
  Benzene-1,2,4-triol => 2-Maleylacetate. Benzene-1,2,4-triol + Oxygen <=> 2-Maleylacetate (R03891, EC 1.13.11.37). Catalysed by hydroxyquinol 1,2-dioxygenase: BRAD285_6477, BRAD285_4882.
  2,5-Dichloro-carboxymethylenebut-2-en-4-olide => 2,5-Dichloro-4-oxohex-2-enedioate. 2,5-Dichloro-carboxymethylenebut-2-en-4-olide + H2O <=> 2,5-Dichloro-4-oxohex-2-enedioate (R06835, EC 3.1.1.45). Catalysed by carboxymethylenebutenolidase: BRAD285_5310, BRAD285_3248, BRAD285_1832, BRAD285_2692, BRAD285_7686.
  2,5-Dichloro-4-oxohex-2-enedioate => 2-Chloro-3-oxoadipate. 2,5-Dichloro-4-oxohex-2-enedioate + 2 NADH + 2 H+ <=> 2-Chloro-3-oxoadipate + Hydrochloric acid + 2 NAD+ (R06848, EC 1.3.1.32). Catalysed by maleylacetate reductase: BRAD285_6484.
  Chloroacetic acid => Glycolate. Chloroacetic acid + H2O <=> Glycolate + Hydrochloric acid (R05287, EC 3.8.1.2). Catalysed by 2-haloacid dehalogenase: BRAD285_6115, BRAD285_2452, BRAD285_3751, BRAD285_3162.
  cis-2-Chloro-4-carboxymethylenebut-2-en-1,4-olide => 2-Chloromaleylacetate. cis-2-Chloro-4-carboxymethylenebut-2-en-1,4-olide + H2O <=> 2-Chloromaleylacetate (R05511, EC 3.1.1.45). Catalysed by carboxymethylenebutenolidase: BRAD285_5310, BRAD285_3248, BRAD285_1832, BRAD285_2692, BRAD285_7686.
  trans-4-Carboxymethylenebut-2-en-4-olide => 2-Maleylacetate. trans-4-Carboxymethylenebut-2-en-4-olide + H2O <=> 2-Maleylacetate (R06838, EC 3.1.1.45). Catalysed by carboxymethylenebutenolidase: BRAD285_5310, BRAD285_3248, BRAD285_1832, BRAD285_2692, BRAD285_7686.
  2,4-Dichlorophenoxyacetate => 2,4-Dichlorophenol. 2,4-Dichlorophenoxyacetate + 2-Oxoglutarate + Oxygen <=> 2,4-Dichlorophenol + Glyoxylate + Succinate + CO2 (R05419, EC 1.14.11.-). Catalysed by 2,4-dichlorophenoxyacetate dioxygenase: tfdA-like (BRAD285_0597).
  2,4-Dichlorophenol => 3,5-Dichlorocatechol. 2,4-Dichlorophenol + Oxygen + NADPH + H+ <=> 3,5-Dichlorocatechol + NADP+ + H2O (R03997, EC 1.14.13.20). Catalysed by 2,4-dichlorophenol 6-monooxygenase: tfdB (BRAD285_6478).
  4-Chlorophenoxyacetate => 4-Chlorophenol. 4-Chlorophenoxyacetate + 2-Oxoglutarate + Oxygen <=> 4-Chlorophenol + Glyoxylate + Succinate + CO2 (R05493, EC 1.14.11.-). Catalysed by 2,4-dichlorophenoxyacetate dioxygenase: tfdA-like.
  4-Chlorophenol => 4-Chlorocatechol. 4-Chlorophenol + Oxygen + NADPH + H+ <=> 4-Chlorocatechol + NADP+ + H2O (R05441, EC 1.14.13.20). Catalysed by 2,4-dichlorophenol 6-monooxygenase: tfdB.
  4-Chlorocatechol => 3-Chloro-cis,cis-muconate. 4-Chlorocatechol + Oxygen <=> 3-Chloro-cis,cis-muconate (R04258, EC 1.13.11.1). Catalysed by catechol 1,2-dioxygenase: BRAD285_7773.
  cis-4-Carboxymethylenebut-2-en-4-olide => 2-Maleylacetate. cis-4-Carboxymethylenebut-2-en-4-olide + H2O <=> 2-Maleylacetate (R03893, EC 3.1.1.45). Catalysed by carboxymethylenebutenolidase: BRAD285_5310, BRAD285_3248, BRAD285_1832, BRAD285_2692, BRAD285_7686.
  Protoanemonin => cis-Acetylacrylate. Protoanemonin + H2O <=> cis-Acetylacrylate (R05510, EC 3.1.1.45). Catalysed by carboxymethylenebutenolidase: BRAD285_5310, BRAD285_3248, BRAD285_1832, BRAD285_2692, BRAD285_7686.
  Tetrachlorocatechol => Tetrachloro-cis,cis-muconate. Tetrachlorocatechol + Oxygen <=> Tetrachloro-cis,cis-muconate (R09134, EC 1.13.11.1). Catalysed by catechol 1,2-dioxygenase: BRAD285_7773.
  2,3,5-Trichlorodienelactone => 2,3,5-Trichloromaleylacetate. 2,3,5-Trichlorodienelactone + H2O <=> 2,3,5-Trichloromaleylacetate (R09136, EC 3.1.1.45). Catalysed by carboxymethylenebutenolidase: BRAD285_5310, BRAD285_3248, BRAD285_1832, BRAD285_2692, BRAD285_7686.
  2,3,5-Trichloromaleylacetate => 2,4-Dichloro-3-oxoadipate. 2,3,5-Trichloromaleylacetate + 2 NADH + 2 H+ <=> 2,4-Dichloro-3-oxoadipate + 2 NAD+ + Hydrochloric acid (R09137, EC 1.3.1.32). Catalysed by maleylacetate reductase: BRAD285_6484.
  2,3,5-Trichloromaleylacetate => 2,4-Dichloro-3-oxoadipate. 2,3,5-Trichloromaleylacetate + 2 NADPH + 2 H+ <=> 2,4-Dichloro-3-oxoadipate + 2 NADP+ + Hydrochloric acid (R09138, EC 1.3.1.32). Catalysed by maleylacetate reductase: BRAD285_6484.
